Murein Biosynthesis in Parasutterella excrementihominis YIT 11859
Subsystem of EMBL GEMs Parasutterella excrementihominis YIT 11859, a genome-scale metabolic model of Parasutterella excrementihominis YIT 11859. It holds 11 reactions and 5 genes.
The model file names no subsystems; reactions are grouped by the subsystem or pathway that their identifiers have in BiGG, VMH, KEGG or MetaCyc, so a group may be only a fragment of its pathway.

- H2O + Two linked disacharide pentapeptide and tripeptide murein units (uncrosslinked, middle of chain) => D-Alanine + Two linked disacharide tetrapeptide and tripeptide murein units (uncrosslinked, middle of chain) in the periplasm. Murein D,D-carboxypeptidase (murein5p3p) (periplasm) (EC 3.4.16.4), encoded by WP_008864897.1.
- 2 Undecaprenyl-diphospho-N-acetylmuramoyl-(N-acetylglucosamine)-L-ala-D-glu-meso-2,6-diaminopimeloyl-D-ala-D-ala [cytosol] => 2 H+ [cytosol] + 2 Undecaprenyl diphosphate [cytosol] + Two linked disacharide pentapeptide murein units (uncrosslinked, middle of chain) [periplasm]. Murein polymerizing transglycosylase, encoded by mtgA [WP_008864603_1] or HMPREF9439_RS11145 [WP_008864938_1].
- Two linked disacharide pentapeptide murein units (uncrosslinked, middle of chain) => D-Alanine + Two disacharide linked murein units, pentapeptide crosslinked tetrapeptide (A2pm->D-ala) (middle of chain) in the periplasm. Murein crosslinking transpeptidase 1A:(A2pm->D-ala) (periplasm), encoded by mrdA [WP_008810280_1] or HMPREF9439_RS10800 [WP_008864885_1] or HMPREF9439_RS11145 [WP_008864938_1].
- H2O + Two disacharide linked murein units, pentapeptide crosslinked tetrapeptide (A2pm->D-ala) (middle of chain) => D-Alanine + Two disacharide linked murein units, tetrapeptide corsslinked tetrapeptide (A2pm->D-ala) (middle of chain) in the periplasm. Murein D,D-carboxypeptidase (murein5px4p) (periplasm) (EC 3.4.16.4), encoded by WP_008864897.1.
- Two linked disacharide pentapeptide murein units (uncrosslinked, middle of chain) => D-Alanyl-D-alanine + Two disacharide linked murein units, pentapeptide corsslinked tripeptide (A2pm->A2pm) (middle of chain) in the periplasm. Murein crosslinking transpeptidase 1B:(A2pm->A2pm) (periplasm), encoded by HMPREF9439_RS11145 [WP_008864938_1].
- H2O + Two disacharide linked murein units, pentapeptide corsslinked tripeptide (A2pm->A2pm) (middle of chain) => D-Alanyl-D-alanine + Two disacharide linked murein units, tripeptide crosslinked tripeptide (A2pm->A2pm) (middle of chain) in the periplasm. Murein L,D-carboxypeptidase (murein5px3p) (periplasm) (EC 3.4.17.13), no gene assigned.
- H2O + Two linked disacharide pentapeptide murein units (uncrosslinked, middle of chain) => D-Alanine + Two linked disacharide pentapeptide and tetrapeptide murein units (uncrosslinked, middle of chain) in the periplasm. Murein D,D-carboxypeptidase (murein5p5p) (periplasm) (EC 3.4.16.4), encoded by WP_008864897.1.
- H2O + Two linked disacharide pentapeptide and tetrapeptide murein units (uncrosslinked, middle of chain) => D-Alanine + Two linked disacharide tetrapeptide murein units (uncrosslinked, middle of chain) in the periplasm. Murein D,D-carboxypeptidase (murein5p4p) (periplasm) (EC 3.4.16.4), encoded by WP_008864897.1.
- Undecaprenyl-diphospho-N-acetylmuramoyl-(N-acetylglucosamine)-L-ala-D-glu-meso-2,6-diaminopimeloyl-D-ala-D-ala [cytosol] + Two linked disacharide pentapeptide murein units (uncrosslinked, middle of chain) [periplasm] => H+ [cytosol] + Undecaprenyl diphosphate [cytosol] + Three linked disacharide pentapeptide murein units (uncrosslinked, middle of chain) [periplasm]. Murein polymerizing transglycosylase 2 (three linked units), encoded by mtgA [WP_008864603_1] or HMPREF9439_RS11145 [WP_008864938_1].
- Three linked disacharide pentapeptide murein units (uncrosslinked, middle of chain) => 2 D-Alanine + Three disacharide linked murein units (pentapeptide crosslinked tetrapeptide (A2pm->D-ala) tetrapeptide corsslinked tetrapeptide (A2pm->D-ala)) (middle of chain) in the periplasm. Murein crosslinking transpeptidase 1A:(A2pm->D-ala) (periplasm), encoded by mrdA [WP_008810280_1] or HMPREF9439_RS10800 [WP_008864885_1] or HMPREF9439_RS11145 [WP_008864938_1].
- H2O + Three disacharide linked murein units (pentapeptide crosslinked tetrapeptide (A2pm->D-ala) tetrapeptide corsslinked tetrapeptide (A2pm->D-ala)) (middle of chain) => D-Alanine + Three disacharide linked murein units (tetrapeptide crosslinked tetrapeptide (A2pm->D-ala) & tetrapeptide corsslinked tetrapeptide (A2pm->D-ala)) (middle of chain) in the periplasm. Murein D,D-carboxypeptidase (murein5px4px4p) (periplasm) (EC 3.4.16.4), encoded by WP_008864897.1.